One subsystem of Model Exported from COBRA Toolbox (emilpaulitz/PCM), a genome-scale metabolic model of an organism or community that the file does not name: 7 reactions and 9 genes.

1. ATP:L-aspartate 4-phosphotransferase, EC 2.7.2.4
   Adenosine 5-triphosphate + Aspartate → Adenosine 5-diphosphate + Aspartyl-4-phosphate  (chloroplast)
   Genes: ATws_4_1G38020 or ATws_4_3G11090 or ATws_4_4G27160 or ATws_4_5G21050

2. L-Aspartate-4-semialdehyde:NADP+ oxidoreductase (phosphorylating), EC 1.2.1.11
   NADP+ + Orthophosphate + Aspartate 4-semialdehyde ⇌ NADPH + H+, proton + Aspartyl-4-phosphate  (chloroplast)

3. LL-2,6-diaminoheptanedioate:2-oxoglutarate aminotransferase, EC 2.6.1.83
   alpha-Ketoglutarate, 2-Oxoglutarate + Diaminopimelate ⇌ H2O, water + Glutamate + H+, proton + 2,3,4,5-Tetrahydrodipicolinate  (chloroplast)
   Genes: ATws_4_4G40950

4. DAP aminotransferase, EC 2.6.1.83
   H2O, water + Glutamate + H+, proton + 2,3,4,5-Tetrahydrodipicolinate → alpha-Ketoglutarate, 2-Oxoglutarate + Diaminopimelate  (chloroplast)
   Genes: ATws_4_4G40950

5. LL-2,6-Diaminoheptanedioate 2-epimerase, EC 5.1.1.7
   Diaminopimelate ⇌ meso-Diaminopimelate  (chloroplast)
   Genes: ATws_4_3G48870

6. DAP decarboxylase, EC 4.1.1.20
   H+, proton + meso-Diaminopimelate → CO2, carbon dioxide + Lysine  (chloroplast)
   Genes: ATws_4_3G23480 or ATws_4_5G20020

7. Tetrahydrodipicolinate synthase, EC 4.3.3.7
   Pyruvate + Aspartate 4-semialdehyde → H2O, water + H+, proton + (2S,4S)-4-Hydroxy-2,3,4,5-tetrahydrodipicolinate  (chloroplast)
   Genes: ATws_4_2G43960

Subsystem: MetaCyc:L-lysine biosynthesis VI